Prostaglandin biosynthesis in Homo sapiens
Subsystem of blankName (saracardoso/Metabolic_Models), a genome-scale metabolic model of Homo sapiens. It holds 61 reactions and 39 genes.

reaction | equation | compartment | EC | gene rule | PMID
MAR01305 | arachidonate + 2 O2 → prostaglandin G2 | endoplasmic reticulum | 1.14.99.1 | PTGS2 or PTGS1 | 4521806, 4776443 Closed in the default model.
MAR01307 | 2 H+ + prostaglandin G2 → H2O + prostaglandin H2 | endoplasmic reticulum | 1.14.99.1 | PTGS2 or PTGS1 | 4514999 Closed in the default model.
MAR01308 | prostaglandin H2 → prostaglandin I2 | endoplasmic reticulum | 5.3.99.4 | PTGIS | 15115769 Closed in the default model.
MAR01313 | prostaglandin H2 → thromboxane A2 | endoplasmic reticulum | 5.3.99.5 | TBXAS1 | 7925341, 11465543 Closed in the default model.
MAR01315 | H2O + thromboxane A2 → thromboxane B2 | endoplasmic reticulum | - | - | - Closed in the default model.
MAR01310 | 6-oxo-prostaglandin F1alpha → H2O + prostaglandin I2 | endoplasmic reticulum | - | - | 10534257 Closed in the default model.
MAR01317: NAD Dependent 11-Hydroxythromboxane B2 Dehydrogenase | 11-dehydro-thromboxane B2 + H+ + NADH ⇌ NAD+ + thromboxane B2 | cytosol | - | - | -
MAR01319 | 6-oxo-prostaglandin E1 + H+ + NADH ⇌ 6-oxo-prostaglandin F1alpha + NAD+ | cytosol | - | - | -
MAR01318 | 6-oxo-prostaglandin F1alpha → H2O + prostaglandin I2 | cytosol | - | - | - Closed in the default model.
MAR01320 | 6-oxo-prostaglandin F1alpha + 2 H+ + 2 NADH ⇌ H2O + 2 NAD+ + prostaglandin F1alpha | cytosol | - | - | -
MAR01321 | H2O + prostaglandin A2 → prostaglandin E2 | cytosol | 4.2.1.- | RPP14 or SCARF2 | 10200320, 234423 Closed in the default model.
MAR01324 | H2O + prostaglandin B2 ⇌ prostaglandin E2 | cytosol | - | - | 11447235
MAR01341 | H2O + prostaglandin-PGE2-glyceryl ester ⇌ glycerol + H+ + prostaglandin E2 | cytosol | 3.1.-.- | - | 11447235
MAR01342 | H2O + prostaglandin-PGE2-1-glyceryl ester ⇌ glycerol + H+ + prostaglandin E2 | cytosol | 3.1.-.- | - | 11447235
MAR01343 | H2O + prostaglandin-PGE2-3-glyceryl ester ⇌ glycerol + H+ + prostaglandin E2 | cytosol | 3.1.-.- | - | 11447235
MAR01347 | 2-arachidonoylglycerol + H2O ⇌ arachidonate + glycerol + H+ | cytosol | 3.5.1.99 | FAAH | 12023533, 11585048
MAR01346 | arachidonate + ethanolamine → anandamide + H2O | cytosol | 3.5.1.99 | FAAH | 11585048, 12023533, 12060782, 11585048
MAR01364 | arachidonate + O2- → 12-peroxy-(5Z,8Z,10E,14Z)-eicosatetraenoate + H+ | cytosol | - | - | 2123555 Closed in the default model.
MAR01365 | 12-peroxy-(5Z,8Z,10E,14Z)-eicosatetraenoate + ascorbate + O2 → 11,15-cyclo-12,14-cycloperoxy-8-hydroperoxy-(5Z,9E)-eicosadienoate + monodehydroascorbate | cytosol | - | - | 2123555
MAR01366 | 11,15-cyclo-12,14-cycloperoxy-8-hydroperoxy-(5Z,9E)-eicosadienoate + 4 H+ ⇌ 11,15-cyclo-8,12,14-trihydroxy-(5Z,9E)-eicosadienoic acid + H2O | cytosol | - | - | 2123555
MAR01322 | prostaglandin A2 → prostaglandin C2 | cytosol | 5.3.-.- | - | 234423 Closed in the default model.
MAR01323 | prostaglandin B2 → prostaglandin C2 | cytosol | 5.3.3.9 | - | 234423 Closed in the default model.
MAR01328 | 15-keto-prostaglandin F2alpha + H+ + NADH ⇌ NAD+ + prostaglandin F2alpha | cytosol | - | - | -
MAR01325 | NAD+ + prostaglandin F2alpha → H+ + NADH + prostaglandin H2 | cytosol | 1.1.1.188 | AKR1C3 | - Closed in the default model.
MAR01312 | prostaglandin H2 → prostaglandin E2 | cytosol | 5.3.99.3 | PTGES3 or PTGES2 or PTGES | 10922363 Closed in the default model.
MAR01330 | prostaglandin H2 → prostaglandin D2 | cytosol | 5.3.99.2 | PTGDS or HPGDS | - Closed in the default model.
MAR01329 | H+ + NADPH + prostaglandin D2 → NADP+ + prostaglandin F2alpha | cytosol | 1.1.1.188 | AKR1C3 | - Closed in the default model.
MAR01326 | NADP+ + prostaglandin F2alpha → H+ + NADPH + prostaglandin H2 | cytosol | 1.1.1.188 | AKR1C3 | 12543809, 7948008 Closed in the default model.
MAR01327 | NADP+ + prostaglandin F2alpha → H+ + NADPH + prostaglandin E2 | cytosol | 1.1.1.184, 1.1.1.189 | DHRS4 or CBR1 or CBR3 or AKR1C3 | - Closed in the default model.
MAR01336 | 15-dehydro-prostaglandin D2 + H+ + NADPH ⇌ NADP+ + prostaglandin D2 | cytosol | - | - | -
MAR01338 | 15-deoxy-delta-12,14-PGD2 + H2O ⇌ prostaglandin D2 | cytosol | - | - | -
MAR01383 | 9-deoxy-delta12-PGD2 + H2O ⇌ 2 H+ + prostaglandin D2 | cytosol | - | - | 9755286
MAR01333 | H2O + prostaglandin J2 ⇌ prostaglandin D2 | endoplasmic reticulum | - | - | 9755286, 10200320, 10200320, 11786541, 8521498, 8521498, 11786541
MAR01334 | 15-deoxy-PGD2 + H2O → prostaglandin D2 | cytosol | - | - | 8521498, 11786541 Closed in the default model.
MAR01335 | delta-12-prostaglandin J2 + H2O → prostaglandin D2 | endoplasmic reticulum | - | - | 9755286 Closed in the default model.
MAR01337 | 13,14-dihydro-15-keto-PGD2 ⇌ 15-dehydro-prostaglandin D2 + 2 H+ | cytosol | - | - | -
MAR01339 | 12(S)-HHT + H+ + malonic-dialdehyde → prostaglandin H2 | cytosol | 5.3.99.5 | TBXAS1 | 6812567, 6440597, 11097184, 6440597 Closed in the default model.
MAR01344 | 15-oxo-prostaglandin E2-glyceryl ester + H+ + NADPH ⇌ NADP+ + prostaglandin-PGE2-glyceryl ester | cytosol | 1.1.1.141 | HPGD | -
MAR01345 | H2O + prostaglandin-PGB2-glyceryl ester ⇌ prostaglandin-PGE2-glyceryl ester | cytosol | - | - | 11447235
MAR01350 | 2-arachidonoylglycerol + O2 → 12-hydroperoxyeicosatetraenoate-glyceryl-ester | cytosol | 1.14.99.1 | PTGS2 or PTGS1 | 12244105
MAR01370 | GSH + prostaglandin A2 ⇌ S-(PGA2)-glutathione | cytosol | 2.5.1.18 | MGST1 or GSTO2 or GSTP1 or MGST2 or GSTT2 or GSTZ1 or GSTT2B or GSTM1 or GSTM5 or GSTM3 or MGST3 or PTGES or GSTO1 or HPGDS or GSTM4 or GSTA4 or GSTA3 or GSTA5 or GSTK1 or GSTM2 or GSTA1 or GSTA2 | 9755286
MAR01374 | 15-deoxy-delta-12,14-PGJ2 + H2O ⇌ delta-12-prostaglandin J2 | cytosol | - | - | -
MAR01373 | delta-12-prostaglandin J2 ⇌ prostaglandin J2 | cytosol | - | - | -
MAR01332 | H2O + prostaglandin J2 → prostaglandin D2 | cytosol | - | - | 9755286, 10200320, 10200320, 11786541, 8521498, 8521498, 11786541 Closed in the default model.
MAR01367 | GSH + prostaglandin J2 ⇌ S-(PGJ2)-glutathione | cytosol | 1.1.1.188, 2.5.1.18 | MGST1 or GSTO2 or GSTP1 or MGST2 or GSTT2 or GSTZ1 or GSTT2B or GSTM1 or GSTM5 or GSTM3 or MGST3 or PTGES or GSTO1 or HPGDS or GSTM4 or GSTA4 or GSTA3 or GSTA5 or AKR1C3 or GSTK1 or GSTM2 or GSTA1 or GSTA2 | 9755286, 9755286
MAR01379 | delta-12-prostaglandin J2 + GSH ⇌ S-(9-deoxy-delta9,12-PGD2)-glutathione | cytosol | 2.5.1.18 | MGST1 or GSTO2 or GSTP1 or MGST2 or GSTT2 or GSTZ1 or GSTT2B or GSTM1 or GSTM5 or GSTM3 or MGST3 or PTGES or GSTO1 or HPGDS or GSTM4 or GSTA4 or GSTA3 or GSTA5 or GSTK1 or GSTM2 or GSTA1 or GSTA2 | 9755286
MAR01382 | H+ + NADPH + S-(9-deoxy-delta9,12-PGD2)-glutathione ⇌ NADP+ + S-(11-OH-9-deoxy-delta9,12-PGD2)-glutathione | cytosol | 1.1.1.188 | AKR1C3 | 9755286
MAR01375 | 15-deoxy-prostaglandin J2 + H2O → prostaglandin J2 | cytosol | - | - | 10200320, 8521498, 11786541 Closed in the default model.
MAR01376 | 15-deoxy-prostaglandin J2 + H2O → delta-12-prostaglandin J2 | cytosol | - | - | 11786541, 8521498, 11786541, 8521498 Closed in the default model.
MAR01384 | 9-deoxy-delta12-PGD2 + GSH ⇌ S-(9-deoxy-delta12-PGD2)-glutathione | cytosol | 2.5.1.18 | MGST1 or GSTO2 or GSTP1 or MGST2 or GSTT2 or GSTZ1 or GSTT2B or GSTM1 or GSTM5 or GSTM3 or MGST3 or PTGES or GSTO1 or HPGDS or GSTM4 or GSTA4 or GSTA3 or GSTA5 or GSTK1 or GSTM2 or GSTA1 or GSTA2 | 9755286
MAR01387 | H+ + NADPH + S-(9-deoxy-delta12-PGD2)-glutathione ⇌ NADP+ + S-(11-hydroxy-9-deoxy-delta12-PGD2)-glutathione | cytosol | 1.1.1.188 | AKR1C3 | 9755286
MAR01388 | dihomo-gamma-linolenate + O2 → 15-HpETrE | cytosol | 1.13.11.33 | ALOX15 or ALOX15B | -
MAR01389 | 15(S)-HETrE + H2O ⇌ 15-HpETrE + 2 H+ | cytosol | - | - | 10617998, 1329675
MAR01390 | dihomo-gamma-linolenate + 2 O2 → prostaglandin G1 | cytosol | 1.14.99.1 | PTGS2 or PTGS1 | 9115911, 9732298 Closed in the default model.
MAR01391 | dihomo-gamma-linolenate + 2 O2 → prostaglandin G1 | endoplasmic reticulum | 1.14.99.1 | PTGS2 or PTGS1 | 9115911, 9732298
MAR01393 | 2 H+ + prostaglandin G1 ⇌ H2O + prostaglandin H1 | endoplasmic reticulum | 1.14.99.1 | PTGS2 or PTGS1 | -
MAR01395 | H2O + prostaglandin A1 → prostaglandin E1 | cytosol | 4.2.1.- | RPP14 or SCARF2 | 234423 Closed in the default model.
MAR01394 | prostaglandin E1 → prostaglandin H1 | cytosol | 5.3.99.3 | PTGES3 or PTGES2 or PTGES | 9732298, 9115911 Closed in the default model.
MAR01398 | GSH + prostaglandin A1 ⇌ S-(PGA1)-glutathione | cytosol | 2.5.1.18 | MGST1 or GSTO2 or GSTP1 or MGST2 or GSTT2 or GSTZ1 or GSTT2B or GSTM1 or GSTM5 or GSTM3 or MGST3 or PTGES or GSTO1 or HPGDS or GSTM4 or GSTA4 or GSTA3 or GSTA5 or GSTK1 or GSTM2 or GSTA1 or GSTA2 | 9755286
MAR01401 | prostaglandin A1 → prostaglandin C1 | cytosol | 5.3.3.9 | - | 234423 Closed in the default model.
MAR01402 | prostaglandin B1 → prostaglandin C1 | cytosol | 5.3.3.9 | - | 234423 Closed in the default model.

Genes: PTGS2, PTGS1, PTGIS, PTGES3, PTGES2, PTGES, TBXAS1, RPP14, SCARF2, AKR1C3, DHRS4, CBR1, CBR3, PTGDS, HPGDS, HPGD, FAAH, MGST1, GSTO2, GSTP1, MGST2, GSTT2, GSTZ1, GSTT2B, GSTM1, GSTM5, GSTM3, MGST3, GSTO1, GSTM4, GSTA4, GSTA3, GSTA5, GSTK1, GSTM2, GSTA1, GSTA2, ALOX15, ALOX15B